129958.0 (lanl/friendlyNets), a genome-scale metabolic model of Carboxydothermus hydrogenoformans: subsystems with one or two reactions
The model file names no subsystems; reactions are grouped by the subsystem or pathway that their identifiers have in BiGG, VMH, KEGG or MetaCyc, so a group may be only a fragment of its pathway.

Benzoate degradation
1. (S)-3-Hydroxybutanoyl-CoA:NADP+ oxidoreductase (rxn01452_c0), EC 1.1.1.157
   NADP + (S)-3-Hydroxybutyryl-CoA ⇌ NADPH + Acetoacetyl-CoA + H+  (cytosol)
   Genes: ABB15450.1 or ABB14715.1 or ABB15412.1
2. 4-Carboxymuconolactone carboxy-lyase (rxn02483_c0), EC 4.1.1.44
   4-Carboxymuconolactone + H+ → 3-oxoadipate-enol-lactone + CO2  (cytosol)
   Genes: ABB15241.1

glycerol-3-phosphate to cytochrome bo oxidase electron transfer
1. sn-glycerol 3-phosphate:ubiquinone-8 oxidoreductase (rxn08556_c0), EC 1.1.5.3, 1.1.99.5
   Glycerol-3-phosphate + Ubiquinone-8 → Glycerone-phosphate + Ubiquinol-8  (cytosol)
   Genes: (ABB14733.1 and ABB16191.1) or ABB15478.1
2. anaerobic glycerol-3-phosphate dehydrogenase (rxn08558_c0), EC 1.1.5.3, 1.1.99.5
   2-Demethylmenaquinone 8 + Glycerol-3-phosphate → Glycerone-phosphate + 2-Demethylmenaquinol 8  (cytosol)
   Genes: ABB14733.1 and ABB16191.1

(aminomethyl)phosphonate degradation
1. diphosphate phosphohydrolase (rxn00001_c0), EC 3.6.1.1
   H2O + PPi → 2 Phosphate + H+  (cytosol)
   Genes: ABB14888.1

Taurine and hypotaurine metabolism
1. ATP:acetate phosphotransferase (rxn00225_c0), EC 2.7.2.1, 2.7.2.15
   ATP + Acetate ⇌ Acetylphosphate + ADP  (cytosol)
   Genes: ABB13901.1
2. acetyl-CoA:phosphate acetyltransferase (rxn00173_c0), EC 2.3.1.8
   Phosphate + Acetyl-CoA ⇌ CoA + Acetylphosphate  (cytosol)
   Genes: ABB15774.1

poly(ribitol phosphate) wall teichoic acid biosynthesis I (B. subtilis)
1. UDP-N-acetyl-D-mannosamine:N-acetyl-beta-D-glucosaminyldiphosphoundecaprenol beta-1,4-N-acetylmannosaminyltransferase (rxn03852_c0), EC 2.4.1.187
   UDP-N-acetyl-D-mannosamine + Undecaprenyl diphospho N-acetyl-glucosamine ⇌ N-Acetyl-beta-D-mannosaminyl-1,4-N-acetyl-D- glucosaminyldiphosphoundecaprenol + UDP  (cytosol)
   Genes: ABB14221.1

L-lysine biosynthesis I
1. L-Aspartate-4-semialdehyde hydro-lyase (adding pyruvate and cyclizing) (rxn01644_c0), EC 4.2.1.52
   L-Aspartate4-semialdehyde + Pyruvate → Dihydrodipicolinate + 2 H2O + H+  (cytosol)
   Genes: ABB15499.1

glycerol degradation I
1. glycerol transport in/out via diffusion reversible (rxn05581_c0)
   Glycerol [cytosol] ⇌ Glycerol [extracellular space]
   Genes: ABB16121.1

Carbon fixation in photosynthetic organisms
1. Sedoheptulose 1,7-bisphosphate D-glyceraldehyde-3-phosphate-lyase (rxn01334_c0), EC 4.1.2.-, 4.1.2.13
   Sedoheptulose 1,7-bisphosphate ⇌ D-Erythrose4-phosphate + Glycerone-phosphate  (cytosol)
   Genes: ABB14071.1
2. D-Fructose 6-phosphate:D-glyceraldehyde-3-phosphate glycolaldehyde transferase (rxn00785_c0), EC 2.2.1.1
   D-fructose-6-phosphate + Glyceraldehyde3-phosphate ⇌ D-Xylulose5-phosphate + D-Erythrose4-phosphate  (cytosol)
   Genes: ABB16214.1 or ABB15544.1

Synthesis and degradation of ketone bodies
1. acetyl-CoA:acetoacetyl-CoA C-acetyltransferase (thioester-hydrolysing, carboxymethyl-forming) (rxn01454_c0), EC 2.3.3.10, 4.1.3.5
   H2O + Acetyl-CoA + Acetoacetyl-CoA → HMG-CoA + CoA + H+  (cytosol)
   Genes: ABB15916.1

Pentose and glucuronate interconversions
1. UTP:alpha-D-glucose-1-phosphate uridylyltransferase (rxn00213_c0), EC 2.7.7.9
   UTP + Glucose-1-phosphate → UDP-glucose + PPi  (cytosol)
   Genes: ABB14042.1
2. D-altronate hydro-lyase (2-dehydro-3-deoxy-D-gluconate-forming) (rxn01122_c0), EC 4.2.1.7
   D-Altronate → H2O + 2-keto-3-deoxygluconate  (cytosol)
   Genes: ABB15509.1 or ABB15232.1

Galactose metabolism
1. ATP:D-tagatose-6-phosphate 1-phosphotransferase (rxn02314_c0), EC 2.7.1.11, 2.7.1.144, 2.7.1.56
   D-Tagatose 6-phosphate + ATP → D-Tagatose 1,6-biphosphate + ADP + H+  (cytosol)
   Genes: ABB14336.1 or ABB13634.1
2. UDPglucose 4-epimerase (rxn00214_c0), EC 5.1.3.2
   UDP-glucose ⇌ UDP-galactose  (cytosol)
   Genes: ABB15290.1 or ABB14752.1

Lipoic acid metabolism
1. ATP:lipoate adenylyltransferase (rxn07584_c0), EC 2.7.7.63
   Lipoate + ATP → Lipoyl-AMP + PPi  (cytosol)
   Genes: ABB13955.1
2. ATP:lipoate adenylyltransferase (rxn15699_c0), EC 2.7.7.63
   (R)-Lipoic acid + ATP → PPi + Lipoyl-AMP  (cytosol)
   Genes: ABB13955.1

C5-Branched dibasic acid metabolism
1. L-threo-3-Methylaspartate ammonia-lyase (rxn02625_c0), EC 4.3.1.2
   L-threo-3-Methylaspartate ⇌ Mesaconate + NH3  (cytosol)
   Genes: ABB16231.1 or ABB16209.1
2. L-threo-3-Methylaspartate carboxy-aminomethylmutase (rxn00195_c0), EC 5.4.99.1
   L-threo-3-Methylaspartate ⇌ L-Glutamate  (cytosol)
   Genes: ABB14209.1 or ABB15477.1

Starch and sucrose metabolism
1. Trehalose-6-phosphate phosphohydrolase (rxn02004_c0), EC 3.1.3.12
   Trehalose 6-phosphate + H2O → TRHL + Phosphate  (cytosol)
   Genes: ABB15712.1

Aminoacyl-tRNA biosynthesis
1. L-Proline:tRNA(Pro) ligase (AMP-forming) (rxn06445_c0), EC 6.1.1.15
   tRNA(Pro) + ATP + L-Proline → L-Prolyl-tRNA(Pro) + PPi + AMP + 2 H+  (cytosol)
   Genes: ABB13810.1

rubber biosynthesis
1. Farnesyl diphosphate:Isopentenyl diphosphate farnesyl cistransferase (rxn03843_c0), EC 2.5.1.-
   Farnesyldiphosphate + Isopentenyldiphosphate → trans,trans,cis-Geranylgeranyl diphosphate + PPi + H+  (cytosol)
   Genes: ABB13831.1 or ABB14672.1

Glutathione metabolism
1. L-cysteinylglycine dipeptidase (rxn00650_c0), EC 3.4.11.1, 3.4.11.2, 3.4.11.23
   H2O + Cys-Gly ⇌ Glycine + L-Cysteine  (cytosol)
   Genes: ABB13932.1 or ABB13671.1 or ABB14332.1

ATP biosynthesis
1. F(1)-ATPase (rxn08173_c0), EC 3.6.3.14, 7.1.2.2
   ADP [cytosol] + Phosphate [cytosol] + 4 H+ [extracellular space] ⇌ H2O [cytosol] + ATP [cytosol] + 3 H+ [cytosol]
   Genes: ABB13717.1 or ABB15776.1 or ABB14587.1 or (ABB14418.1 and ABB14108.1 and (ABB15164.1 or ABB13860.1) and ABB16151.1 and ABB15344.1 and ABB15543.1)

adenosylcobalamin biosynthesis II (aerobic)
1. S-adenosyl-L-methionine:uroporphyrinogen-III C-methyltransferase (rxn05005_c0), EC 2.1.1.107
   S-Adenosyl-L-methionine + UroporphyrinogenIII ⇌ Precorrin 1 + S-Adenosyl-homocysteine + H+  (cytosol)
   Genes: ABB15527.1 or ABB16054.1
2. S-adenosyl-L-methionine:precorrin-1 C-methyltransferase (rxn05006_c0), EC 2.1.1.107
   S-Adenosyl-L-methionine + Precorrin 1 ⇌ S-Adenosyl-homocysteine + Precorrin 2  (cytosol)
   Genes: ABB15527.1 or ABB16054.1

D-Alanine metabolism
1. alanine racemase (rxn00283_c0), EC 5.1.1.1
   L-Alanine ⇌ D-Alanine  (cytosol)
   Genes: ABB13915.1
2. D-AlanineD-Alanine ligase (ADP-forming) (rxn00851_c0), EC 6.3.2.4
   ATP + 2 D-Alanine → ADP + Phosphate + H+ + Ala-Ala  (cytosol)
   Genes: ABB14185.1

Butanoate metabolism
1. Acetoacetate:CoA ligase (AMP-forming) (rxn00988_c0), EC 6.2.1.16
   Acetoacetate + ATP + CoA → PPi + AMP + H+ + Acetoacetyl-CoA  (cytosol)
   Genes: ABB14319.1 or ABB15077.1 or ABB16070.1 or ABB14413.1 or ABB14290.1
2. Vinylacetyl-CoA delta3-delta2-isomerase (rxn02171_c0), EC 5.3.3.3
   3-Butenoyl-CoA ⇌ Crotonyl-CoA  (cytosol)
   Genes: ABB14647.1

ophiobolin F biosynthesis
1. geranylgeranyl-diphosphate:isopentenyl-diphosphate transtransferase (rxn05287_c0), EC 2.5.1.81
   Geranylgeranyl diphosphate + Isopentenyldiphosphate → pendp + PPi + H+  (cytosol)
   Genes: ABB13849.1

enterobacterial common antigen biosynthesis
1. UDP-N-acetyl-D-glucosamine:undecaprenyl-phosphate N-acetyl-D-glucosamine phosphotransferase (rxn08040_c0), EC 2.7.8.33
   UDP-N-acetylglucosamine + Undecaprenylphosphate ⇌ UMP + Undecaprenyl diphospho N-acetyl-glucosamine  (cytosol)
   Genes: ABB13956.1

aerobic respiration I (cytochrome c)
1. fumarate reductase complex (i.e. FRD, involved in anaerobic respiration, repressed in aerobic respiration) (rxn09272_c0), EC 1.3.5.1, 1.3.99.1
   Succinate + Ubiquinone-8 ⇌ Fumarate + Ubiquinol-8  (cytosol)
   Genes: ABB15520.1 or ABB14449.1 or ABB15131.1 or ABB15027.1 or ABB15737.1

Selenocompound metabolism
1. ATP:selenide, water phosphotransferase (rxn02569_c0), EC 2.7.9.3
   Selenide + H2O + ATP → Selenophosphate + Phosphate + AMP + 2 H+  (cytosol)
   Genes: ABB15977.1

Glycerolipid metabolism
1. ATP:glycerol 3-phosphotransferase (rxn00615_c0), EC 2.7.1.30
   ATP + Glycerol → ADP + H+ + Glycerol-3-phosphate  (cytosol)
   Genes: ABB15269.1
2. Glycerol:NAD+ oxidoreductase (rxn00763_c0), EC 1.1.1.-, 1.1.1.1, 1.1.1.21
   NAD + Glycerol ⇌ NADH + H+ + D-Glyceraldehyde  (cytosol)
   Genes: ABB15392.1 or ABB13929.1 or ABB14374.1

beta-Alanine metabolism
1. L-aspartate 1-carboxy-lyase (beta-alanine-forming) (rxn00346_c0), EC 4.1.1.11, 4.1.1.15
   L-Aspartate + H+ → beta-Alanine + CO2  (cytosol)
   Genes: ABB13868.1
2. (R)-Pantoate:beta-alanine ligase (AMP-forming) (rxn01791_c0), EC 6.3.2.1
   Pantoate + ATP + beta-Alanine → PPi + AMP + 2 H+ + PAN  (cytosol)
   Genes: ABB14551.1

long-chain fatty acid activation
1. acyl-coenzyme A ligase (rxn09449_c0), EC 6.2.1.3
   ATP + CoA + ocdca → PPi + AMP + H+ + strcoa  (cytosol)
   Genes: ABB14319.1 or ABB15077.1 or ABB16070.1 or ABB14413.1 or ABB14290.1
2. acyl-coenzyme A ligase (rxn05736_c0), EC 6.2.1.3
   ATP + CoA + Myristic acid → PPi + AMP + H+ + Myristoyl-CoA  (cytosol)
   Genes: ABB14319.1 or ABB15077.1 or ABB16070.1 or ABB14413.1 or ABB14290.1

trehalose biosynthesis I
1. UDPglucose:D-glucose-6-phosphate 1-alpha-D-glucosyltransferase (rxn00605_c0), EC 2.4.1.15
   UDP-glucose + D-glucose-6-phosphate ⇌ UDP + Trehalose 6-phosphate  (cytosol)
   Genes: ABB15479.1

Lipopolysaccharide biosynthesis
1. (R)-3-Hydroxytetradecanoly-[acyl-carrier-protein]:UDP-N-acetyl-glucosamine 3-O-(3-hydroxytetradecanoyl)transferase (rxn06729_c0), EC 2.3.1.129
   UDP-N-acetylglucosamine + H+ + HMA → UDP-3-O-(beta-hydroxymyristoyl)-N-acetylglucosamine + ACP  (cytosol)
   Genes: ABB13814.1

9-decynoate biosynthesis
1. acyl-[acyl-carrier-protein] synthetase  (n-C10:0) (rxn08021_c0), EC 6.2.1.20
   ATP + Decanoate + ACP → PPi + AMP + H+ + Decanoyl-ACP  (cytosol)
   Genes: ABB13814.1

sedoheptulose bisphosphate bypass
1. ATP:Sedoheptulose 7-phosphate 1-phosphotransferase (rxn01343_c0), EC 2.7.1.11
   ATP + Sedoheptulose7-phosphate → ADP + H+ + Sedoheptulose 1,7-bisphosphate  (cytosol)
   Genes: ABB14336.1 or ABB13634.1

thiamine diphosphate biosynthesis I (E. coli)
1. thiamin phosphate synthase (rxn23043_c0), EC 2.5.1.3
   (2R,5Z)-4-methyl-5-[2-(phosphonatooxy)ethylidene]-2,5-dihydro-1,3-thiazole-2-carboxylate + 2 H+ + 4-Amino-2-methyl-5-diphosphomethylpyrimidine → CO2 + PPi + Thiamine phosphate  (cytosol)
   Genes: ABB15033.1 or ABB15834.1

thiazole biosynthesis II (aerobic bacteria)
1. ATP:[ThiS] adenylyltransferase (rxn25839_c0), EC 2.7.7.73, 2.7.7.M15
   Adenylated-ThiS-Proteins + PPi → ATP + C-terminal Gly-Gly residue  (cytosol)
   Genes: ABB14278.1 or ABB14033.1
2. thiazole synthase (rxn27289_c0), EC 2.8.1.10
   C-terminal Gly-Gly residue + 2 H2O + H+ + (2R,5Z)-4-methyl-5-[2-(phosphonatooxy)ethylidene]-2,5-dihydro-1,3-thiazole-2-carboxylate → Iminoglycine + C-terminal Gly-NH-CH(2)-C(O)SH residue + 1-deoxy-D-xylulose5-phosphate  (cytosol)
   Genes: ABB14244.1

bis(guanylyl molybdenum cofactor) biosynthesis
1. rxn41683_c0
   H+ + Molybdopterin + Mo-molybdopterin ⇌ H2O + bis(molybdenum cofactor)  (cytosol)
   Genes: ABB14248.1
2. rxn44539_c0, EC 2.7.7.77
   bis(molybdenum cofactor) + 2 GTP ⇌ bis(guanylyl molybdopterin) cofactor + 2 PPi  (cytosol)
   Genes: ABB14248.1

cytidylyl molybdenum cofactor biosynthesis
1. molybdenum cofactor cytidylyltransferase (rxn26361_c0), EC 2.7.7.76
   CTP + Mo-molybdopterin ⇌ MCD + PPi  (cytosol)
   Genes: ABB14246.1

prenylated FMNH2 biosynthesis
1. rxn46694_c0, EC 2.5.1.129
   FMNH2 + DMAP ⇌ 3,3,4,5-tetramethyl-7-[(2S,3S,4R)-2,3,4-trihydroxy-5-(phosphonatooxy)pentyl]-2,3-dihydro-1H,7H-naphtho[1,8-fg]pteridine-9,11(8H,10H)-dione + Phosphate  (cytosol)
   Genes: ABB13645.1

thiazole biosynthesis I (facultative anaerobic bacteria)
1. rxn42709_c0, EC 4.1.99.19
   NADPH + S-Adenosyl-L-methionine + L-Tyrosine ⇌ p-Cresol + NADP + L-Methionine + 5'-Deoxyadenosine + Iminoglycine  (cytosol)
   Genes: ABB16166.1

guanylyl molybdenum cofactor biosynthesis
1. MobA (rxn26021_c0), EC 2.7.7.77
   GTP + Mo-molybdopterin ⇌ MGD + PPi  (cytosol)
   Genes: ABB14248.1

reductive acetyl coenzyme A pathway I (homoacetogenic bacteria)
1. acetyl-CoA:corrinoid protein O-acetyltransferase (rxn19033_c0), EC 2.3.1.169
   Corrinoid-Fe-S-proteins + Acetyl-CoA ⇌ CH3-Co(III)FeSP + CoA + CO  (cytosol)
   Genes: ABB13756.1
2. rxn40505_c0, EC 1.2.7.4
   2 Oxidized-ferredoxins + H2O + CO ⇌ 2 Reduced-ferredoxins + CO2 + 3 H+  (cytosol)
   Genes: ABB14432.1 or ABB15588.1 or ABB15066.1 or ABB15090.1 or ABB16126.1 or ABB15805.1 or ABB14220.1

pyruvate fermentation to acetate and lactate I
1. pyruvate:NAD+ 2-oxidoreductase (CoA-acetylating) (rxn00154_c0), EC 1.2.1.-, 1.2.1.M10, 1.2.4.1
   NAD + CoA + Pyruvate → NADH + CO2 + Acetyl-CoA  (cytosol)
   Genes: ABB15243.1

S-methyl-5'-thioadenosine degradation III
1. S-methyl-5'-thioadenosine amidohydrolase (rxn16503_c0), EC 3.5.4.31
   H2O + H+ + 5-Methylthioadenosine → 5'-Deoxy-5'-methylthioinosine + NH3  (cytosol)
   Genes: ABB13872.1 or ABB14511.1 or ABB13872.1 or ABB14511.1

bis(tungstenpterin) cofactor biosynthesis
1. tungstate transport via ABC system (periplasm) (rxn09333_c0), EC 7.3.2.g
   tungstate [extracellular space] + H2O [cytosol] + ATP [cytosol] → tungstate [cytosol] + ADP [cytosol] + Phosphate [cytosol] + H+ [cytosol]
   Genes: ABB15443.1 or ABB16051.1 or ABB15296.1

methylerythritol phosphate pathway I
1. rxn43581_c0, EC 1.17.7.3
   Oxidized-flavodoxins + H2O + 1-Hydroxy-2-methyl-2-butenyl 4-diphosphate ⇌ Reduced-flavodoxins + 2 H+ + 2-C-methyl-D-erythritol2-4-cyclodiphosphate  (cytosol)
   Genes: ABB16075.1

4-hydroxyphenylacetate degradation
1. 4 HPA 3-hydroxylase (rxn24966_c0), EC 1.14.14.9
   4-Hydroxyphenylacetate + O2 + FADH2 → Homoprotocatechuate + H2O + FAD  (cytosol)
   Genes: ABB15822.1

Lysine degradation
1. 6-Amino-2-oxohexanoate cyclation (rxn02916_c0)
   2-Oxo-6-aminocaproate → delta1-Piperideine-2-carboxylate + H2O + H+  (cytosol)

Tryptophan metabolism
1. rxn02989 (rxn02989_c0)
   2-Amino-3-carboxymuconate semialdehyde → H2O + Quinolinate  (cytosol)

L-lysine degradation VII
1. RXN-8243 (rxn24718_c0)
   H2O2 + 2-Oxo-6-aminocaproate → 5-Aminopentanoate + H2O + CO2  (cytosol)

Tyrosine metabolism
1. L-tyrosine:pyruvate aminotransferase (rxn16114_c0), EC 2.6.1.58
   Pyruvate + L-Tyrosine → L-Alanine + p-hydroxyphenylpyruvate  (cytosol)

mixed acid fermentation
1. phosphate:oxaloacetate carboxy-lyase (phosphorylating) (rxn20508_c0), EC 4.1.1.31
   Phosphate + Oxaloacetate → Phosphoenolpyruvate + H2CO3  (cytosol)

L-methionine biosynthesis I
1. rxn41492_c0
   Dehydroalanine → 2-iminiopropanoate  (cytosol)
2. rxn44493_c0
   H2O + 2-iminiopropanoate → NH3 + Pyruvate  (cytosol)

assimilatory sulfate reduction II
1. SULFITE-REDUCTASE-FERREDOXIN-RXN (rxn27266_c0), EC 1.8.7.1
   3 H2O + H2S + 6 Oxidized-ferredoxins → 6 H+ + Sulfite + 6 Reduced-ferredoxins  (cytosol)

L-cysteine degradation II
1. rxn47875_c0
   L-Cysteine → H+ + H2S + Dehydroalanine  (cytosol)